Arginine and proline metabolism in an organism or community that the file does not name
Subsystem of lane122s000607_bin.3.o (franciscozorrilla/soil_auxo), a genome-scale metabolic model of an organism or community that the file does not name. It holds 28 reactions and 27 genes.
The model file names no subsystems; reactions are grouped by the subsystem or pathway that their identifiers have in BiGG, VMH, KEGG or MetaCyc, so a group may be only a fragment of its pathway.

1. Acetylglutamate kinase, EC 2.7.2.8
   N-Acetyl-L-glutamate + ATP => N-Acetyl-L-glutamyl 5-phosphate + ADP  (cytosol)
   Genes: k141_477486_flag_1_multi_3_0000_len_5764_3 or k141_677624_flag_1_multi_1_0000_len_1563_3

2. N-acetyl-g-glutamyl-phosphate reductase, EC 1.2.1.38
   N-Acetyl-L-glutamate 5-semialdehyde + NADP+ + Phosphate <=> N-Acetyl-L-glutamyl 5-phosphate + H+ + NADPH  (cytosol)
   Genes: k141_477486_flag_1_multi_3_0000_len_5764_5

3. Acetylornithine deacetylase, EC 3.5.1.14, 3.5.1.16
   N2-Acetyl-L-ornithine + H2O => Acetate + Ornithine  (cytosol)
   Genes: k141_507150_flag_1_multi_2_0000_len_2067_1

4. Ornithine carbamoyltransferase, EC 2.1.3.3
   Carbamoyl phosphate + Ornithine <=> L-Citrulline + H+ + Phosphate  (cytosol)

5. Argininosuccinate synthase, EC 6.3.4.5
   L-Aspartate + ATP + L-Citrulline => AMP + N(omega)-(L-Arginino)succinate + H+ + Diphosphate  (cytosol)
   Genes: k141_677624_flag_1_multi_1_0000_len_1563_1 or k141_694462_flag_1_multi_1_0000_len_1602_1

6. Argininosuccinate lyase, EC 4.3.2.1
   N(omega)-(L-Arginino)succinate <=> L-Arginine + Fumarate  (cytosol)
   Genes: k141_694462_flag_1_multi_1_0000_len_1602_2

7. Acetylornithine transaminase, EC 2.6.1.11
   N2-Acetyl-L-ornithine + 2-Oxoglutarate <=> N-Acetyl-L-glutamate 5-semialdehyde + L-Glutamate  (cytosol)
   Genes: k141_477486_flag_1_multi_3_0000_len_5764_2

8. N-acetylornithine deacetylase
   N-Acetyl-L-glutamate 5-semialdehyde + H2O => Acetate + L-Glutamate 5-semialdehyde  (cytosol)
   Genes: k141_507150_flag_1_multi_2_0000_len_2067_1

9. L-glutamate 5-semialdehyde dehydratase (spontaneous)
   L-Glutamate 5-semialdehyde => 1-Pyrroline-5-carboxylate + H2O + H+  (cytosol)
   Genes: none (spontaneous)

10. 1-pyrroline-5-carboxylate dehydrogenase, EC 1.2.1.88, 1.5.1.12
   1-Pyrroline-5-carboxylate + 2 H2O + NAD+ => L-Glutamate + H+ + NADH  (cytosol)
   Genes: k141_281987_flag_1_multi_2_0000_len_2325_1

11. Glutamate 5-kinase, EC 2.7.2.11
   ATP + L-Glutamate => ADP + L-Glutamate 5-phosphate  (cytosol)
   Genes: k141_558503_flag_1_multi_3_0000_len_2766_4

12. Glutamate-5-semialdehyde dehydrogenase, EC 1.2.1.41
   L-Glutamate 5-phosphate + H+ + NADPH => L-Glutamate 5-semialdehyde + NADP+ + Phosphate  (cytosol)
   Genes: k141_127598_flag_1_multi_2_0000_len_6857_7 or k141_544008_flag_1_multi_1_0000_len_3361_4

13. Pyrroline-5-carboxylate reductase, EC 1.5.1.2
   1-Pyrroline-5-carboxylate + 2 H+ + NADPH => NADP+ + L-Proline  (cytosol)
   Genes: k141_240037_flag_1_multi_2_0000_len_2159_3

14. Proline dehydrogenase, EC 1.5.-.-, 1.5.99.8
   FAD + L-Proline => 1-Pyrroline-5-carboxylate + FADH2 + H+  (cytosol)
   Genes: k141_281987_flag_1_multi_2_0000_len_2325_1

15. Pyrroline-5-carboxylate reductase(nadh), EC 1.5.1.2, 1.5.99.8
   1-Pyrroline-5-carboxylate + 2 H+ + NADH => NAD+ + L-Proline  (cytosol)
   Genes: k141_300941_flag_1_multi_2_0000_len_3545_1

16. Adenosylmethionine decarboxylase, EC 4.1.1.50
   S-Adenosyl-L-methionine + H+ => S-Adenosylmethioninamine + CO2  (cytosol)

17. Spermidine synthase, EC 2.5.1.16
   S-Adenosylmethioninamine + Putrescine => 5-Methylthioadenosine + H+ + Spermidine  (cytosol)

18. 5  methylthioadenosine phosphorylase, EC 2.4.2.28
   5-Methylthioadenosine + Phosphate => 5-Methylthio-5-deoxy-D-ribose 1-phosphate + Adenine  (cytosol)
   Genes: k141_551757_flag_1_multi_3_0000_len_15344_5

19. 5-methylthioribose-1-phosphate isomerase, EC 5.3.1.23
   5-Methylthio-5-deoxy-D-ribose 1-phosphate <=> 5-Methylthio-5-deoxy-D-ribulose 1-phosphate  (cytosol)
   Genes: k141_561238_flag_1_multi_3_0000_len_2968_3

20. Aminopeptidase (pro-gly)
   H2O + L-Prolinylglycine => Glycine + L-Proline  (cytosol)
   Genes: k141_354993_flag_1_multi_3_0000_len_8891_3

21. Carbamoyl-phosphate synthase (glutamine-hydrolysing), EC 6.3.5.5
   2 ATP + L-Glutamine + H2O + Bicarbonate => 2 ADP + Carbamoyl phosphate + L-Glutamate + 2 H+ + Phosphate  (cytosol)
   Genes: k141_2369_flag_1_multi_2_0000_len_4544_4 or k141_2369_flag_1_multi_2_0000_len_4544_5 or (k141_2369_flag_1_multi_2_0000_len_4544_4 and k141_558482_flag_1_multi_3_0000_len_3549_1)

22. Trans-4-Hydroxy-L-proline:NAD+ 5-oxidoreductase Arginine and proline metabolism EC:1.5.1.2, EC 1.5.1.12
   Trans 4 Hydroxy L proline + NAD+ <=> L 1 Pyrroline 3 hydroxy 5 carboxylate + 2 H+ + NADH  (cytosol)
   Genes: k141_281987_flag_1_multi_2_0000_len_2325_1

23. L-1-pyrroline-3-hydroxy-5-carboxylate dehydrogenase, EC 1.2.1.88, 1.5.1.12
   L 1 Pyrroline 3 hydroxy 5 carboxylate + 2 H2O + NAD+ => L erythro 4 Hydroxyglutamate + H+ + NADH  (cytosol)
   Genes: k141_281987_flag_1_multi_2_0000_len_2325_1

24. Putrescine Transaminase, EC 2.6.1.29, 2.6.1.82
   2-Oxoglutarate + Putrescine => 4-Aminobutanal + L-Glutamate  (cytosol)
   Genes: k141_299774_flag_1_multi_2_0000_len_3094_1

25. Aminobutyraldehyde dehydrogenase, EC 1.2.1.-, 1.2.1.19, 1.2.1.3
   4-Aminobutanal + H2O + NAD+ => 4-Aminobutanoate + 2 H+ + NADH  (cytosol)
   Genes: k141_23730_flag_1_multi_3_0000_len_9518_7 or k141_592174_flag_1_multi_3_0000_len_12777_11

26. 4-aminobutyrate transaminase, EC 2.6.1.19
   4-Aminobutanoate + 2-Oxoglutarate => L-Glutamate + Succinic semialdehyde  (cytosol)
   Genes: k141_299774_flag_1_multi_2_0000_len_3094_1

27. Succinate-semialdehyde dehydrogenase (NAD), EC 1.2.1.16, 1.2.1.24
   H2O + NAD+ + Succinic semialdehyde => 2 H+ + NADH + Succinate  (cytosol)
   Genes: k141_206140_flag_1_multi_1_0000_len_1780_1 or k141_281869_flag_1_multi_2_6641_len_4235_3

28. Succinate-semialdehyde dehydrogenase (NADP), EC 1.2.1.16, 1.2.1.79
   H2O + NADP+ + Succinic semialdehyde => 2 H+ + NADPH + Succinate  (cytosol)
   Genes: k141_281869_flag_1_multi_2_6641_len_4235_3 or k141_568728_flag_1_multi_2_0000_len_1583_2 or k141_613036_flag_1_multi_2_0000_len_4906_6

Genes: k141_299774_flag_1_multi_2_0000_len_3094_1, k141_23730_flag_1_multi_3_0000_len_9518_7, k141_592174_flag_1_multi_3_0000_len_12777_11, k141_477486_flag_1_multi_3_0000_len_5764_3, k141_677624_flag_1_multi_1_0000_len_1563_3, k141_507150_flag_1_multi_2_0000_len_2067_1, k141_477486_flag_1_multi_3_0000_len_5764_2, k141_477486_flag_1_multi_3_0000_len_5764_5, k141_354993_flag_1_multi_3_0000_len_8891_3, k141_694462_flag_1_multi_1_0000_len_1602_2, k141_677624_flag_1_multi_1_0000_len_1563_1, k141_694462_flag_1_multi_1_0000_len_1602_1, k141_2369_flag_1_multi_2_0000_len_4544_4, k141_2369_flag_1_multi_2_0000_len_4544_5, k141_558482_flag_1_multi_3_0000_len_3549_1, k141_127598_flag_1_multi_2_0000_len_6857_7, k141_544008_flag_1_multi_1_0000_len_3361_4, k141_558503_flag_1_multi_3_0000_len_2766_4, k141_281987_flag_1_multi_2_0000_len_2325_1, k141_551757_flag_1_multi_3_0000_len_15344_5, k141_561238_flag_1_multi_3_0000_len_2968_3, k141_240037_flag_1_multi_2_0000_len_2159_3, k141_300941_flag_1_multi_2_0000_len_3545_1, k141_206140_flag_1_multi_1_0000_len_1780_1, k141_281869_flag_1_multi_2_6641_len_4235_3, k141_568728_flag_1_multi_2_0000_len_1583_2, k141_613036_flag_1_multi_2_0000_len_4906_6